# Carbon metabolism - Polystyrenella longa
KEGG pathway plon01200
Organism: Polystyrenella longa (Prokaryotes > Bacteria > Planctomycetota > Polystyrenella)
Derived from the reference map by orthology, which does not show that the pathway is active here.
Only part of this genome's gene assignments is listed here.
Class: Pathway map

Carbon metabolism is the most basic aspect of life. This map presents an overall view of central carbon metabolism, where the number of carbons is shown for each compound denoted by a circle, excluding a cofactor (CoA, CoM, THF, or THMPT) that is replaced by an asterisk. The map contains carbon utilization pathways of glycolysis (map00010), pentose phosphate pathway (map00030), and citrate cycle (map00020), and six known carbon fixation pathways (map00710 and map00720) as well as some pathways of methane metabolism (map00680). The six carbon fixation pathways are: (1) reductive pentose phosphate cycle (Calvin cycle) in plants and cyanobacteria that perform oxygenic photosynthesis, (2) reductive citrate cycle in photosynthetic green sulfur bacteria and some chemolithoautotrophs, (3) 3-hydroxypropionate bi-cycle in photosynthetic green nonsulfur bacteria, two variants of 4-hydroxybutyrate pathways in Crenarchaeota called (4) hydroxypropionate-hydroxybutyrate cycle and (5) dicarboxylate-hydroxybutyrate cycle, and (6) reductive acetyl-CoA pathway in methanogenic bacteria.

## Pentose phosphate pathway (Pentose phosphate cycle) (module M00004, complete in this genome)
1) beta-D-Glucose 6-phosphate => D-Glucono-1,5-lactone 6-phosphate. beta-D-Glucose 6-phosphate + NADP+ <=> D-Glucono-1,5-lactone 6-phosphate + NADPH + H+ (R02736, EC 1.1.1.363, 1.1.1.49). Catalysed by glucose-6-phosphate 1-dehydrogenase: zwf (Pla110_34180). Alternatively: beta-D-Glucose 6-phosphate + NAD+ <=> D-Glucono-1,5-lactone 6-phosphate + NADH + H+ (R10907, EC 1.1.1.363, 1.1.1.388). Catalysed by glucose-6-phosphate 1-dehydrogenase: zwf; NAD+ dependent glucose-6-phosphate dehydrogenase: fcl_3 (Pla110_18890).
2) D-Glucono-1,5-lactone 6-phosphate => 6-Phospho-D-gluconate. D-Glucono-1,5-lactone 6-phosphate + H2O <=> 6-Phospho-D-gluconate (R02035, EC 3.1.1.31). Catalysed by 6-phosphogluconolactonase: pgl_1 (Pla110_01440), pgl_2 (Pla110_12150).
3) 6-Phospho-D-gluconate => D-Ribulose 5-phosphate. 6-Phospho-D-gluconate + NADP+ <=> D-Ribulose 5-phosphate + CO2 + NADPH + H+ (R01528, EC 1.1.1.44). Catalysed by 6-phosphogluconate dehydrogenase: gndA (Pla110_19440). Alternatively: 6-Phospho-D-gluconate + NAD+ <=> D-Ribulose 5-phosphate + CO2 + NADH + H+ (R10221, EC 1.1.1.343). Catalysed by 6-phosphogluconate dehydrogenase: gndA.
4) D-Ribulose 5-phosphate <=> D-Xylulose 5-phosphate (R01529, EC 5.1.3.1). Catalysed by ribulose-phosphate 3-epimerase: rpe (Pla110_45080).
5) From the product of step 3: D-Ribulose 5-phosphate <=> D-Ribose 5-phosphate. D-Ribose 5-phosphate <=> D-Ribulose 5-phosphate (R01056, EC 5.3.1.6). Catalysed by ribose 5-phosphate isomerase A: rpiA (Pla110_07330); ribose 5-phosphate isomerase B: ywlF (Pla110_19080).
6) D-Ribose 5-phosphate + D-Xylulose 5-phosphate <=> Sedoheptulose 7-phosphate + D-Glyceraldehyde 3-phosphate. Sedoheptulose 7-phosphate + D-Glyceraldehyde 3-phosphate <=> D-Ribose 5-phosphate + D-Xylulose 5-phosphate (R01641, EC 2.2.1.1). Catalysed by transketolase: dxs_2 (Pla110_27600), tktB (Pla110_27610).
7) Sedoheptulose 7-phosphate + D-Glyceraldehyde 3-phosphate <=> D-Erythrose 4-phosphate + D-Fructose 6-phosphate (R08575, EC 2.2.1.2). Catalysed by transaldolase: tal (Pla110_04360).
8) D-Erythrose 4-phosphate + D-Xylulose 5-phosphate <=> D-Fructose 6-phosphate + D-Glyceraldehyde 3-phosphate. D-Fructose 6-phosphate + D-Glyceraldehyde 3-phosphate <=> D-Erythrose 4-phosphate + D-Xylulose 5-phosphate (R01067, EC 2.2.1.1). Catalysed by transketolase: dxs_2, tktB.
9) D-Fructose 6-phosphate <=> alpha-D-Glucose 6-phosphate. alpha-D-Glucose 6-phosphate <=> D-Fructose 6-phosphate (R13199, EC 5.3.1.9). Catalysed by glucose-6-phosphate isomerase: pgi (Pla110_01740).
10) alpha-D-Glucose 6-phosphate <=> beta-D-Glucose 6-phosphate (R02739, EC 5.3.1.9). Catalysed by glucose-6-phosphate isomerase: pgi.

## Glycolysis (Embden-Meyerhof pathway), glucose => pyruvate (module M00001, complete in this genome)
1) alpha-D-Glucose => alpha-D-Glucose 6-phosphate. ATP + alpha-D-Glucose <=> ADP + alpha-D-Glucose 6-phosphate (R01786, EC 2.7.1.2). Catalysed by glucokinase: glcK_1 (Pla110_00540), glcK_2 (Pla110_03910), glcK_3 (Pla110_26430).
2) alpha-D-Glucose 6-phosphate <=> D-Fructose 6-phosphate. Reaction R13199 (pgi), as in step 9 of module M00004.
3) D-Fructose 6-phosphate => D-Fructose 1,6-bisphosphate. ATP + D-Fructose 6-phosphate <=> ADP + D-Fructose 1,6-bisphosphate (R00756, EC 2.7.1.11). Catalysed by ATP-dependent phosphofructokinase / diphosphate-dependent phosphofructokinase: pfp_1 (Pla110_19420), pfkA (Pla110_31620), pfp_2 (Pla110_44710).
4) D-Fructose 1,6-bisphosphate <=> Glycerone phosphate + D-Glyceraldehyde 3-phosphate (R01068, EC 4.1.2.13). Catalysed by fructose-bisphosphate aldolase, class II: fba (Pla110_12770).
5) Glycerone phosphate <=> D-Glyceraldehyde 3-phosphate. D-Glyceraldehyde 3-phosphate <=> Glycerone phosphate (R01015, EC 5.3.1.1). Catalysed by triosephosphate isomerase (TIM): Pla110_15560.
6) D-Glyceraldehyde 3-phosphate <=> 3-Phospho-D-glyceroyl phosphate. D-Glyceraldehyde 3-phosphate + Orthophosphate + NAD+ <=> 3-Phospho-D-glyceroyl phosphate + NADH + H+ (R01061, EC 1.2.1.12). Catalysed by glyceraldehyde 3-phosphate dehydrogenase (phosphorylating): gapA (Pla110_41310).
7) 3-Phospho-D-glyceroyl phosphate <=> 3-Phospho-D-glycerate. ATP + 3-Phospho-D-glycerate <=> ADP + 3-Phospho-D-glyceroyl phosphate (R01512, EC 2.7.2.3). Catalysed by phosphoglycerate kinase: pgk (Pla110_32010).
8) 3-Phospho-D-glycerate <=> 2-Phospho-D-glycerate. 2-Phospho-D-glycerate <=> 3-Phospho-D-glycerate (R01518, EC 5.4.2.12). Catalysed by 2,3-bisphosphoglycerate-independent phosphoglycerate mutase: Pla110_34530, Pla110_35910.
9) 2-Phospho-D-glycerate <=> Phosphoenolpyruvate. 2-Phospho-D-glycerate <=> Phosphoenolpyruvate + H2O (R00658, EC 4.2.1.11). Catalysed by enolase 1/2/3: eno (Pla110_27980).
10) Phosphoenolpyruvate => Pyruvate. ATP + Pyruvate <=> ADP + Phosphoenolpyruvate (R00200, EC 2.7.1.40). Catalysed by pyruvate kinase: pyk (Pla110_20880).

## Citrate cycle (TCA cycle, Krebs cycle) (module M00009, complete in this genome)
1) Acetyl-CoA + Oxaloacetate <=> Citrate. Citrate + CoA <=> Acetyl-CoA + H2O + Oxaloacetate (R00351, EC 2.3.3.1, 2.3.3.5). Catalysed by citrate synthase: citZ_2 (Pla110_27520); 2-methylcitrate synthase: citZ_1 (Pla110_02120).
2) Citrate => Isocitrate. Citrate <=> cis-Aconitate + H2O (R01325, EC 4.2.1.3). Catalysed by aconitate hydratase A / 2-methylisocitrate dehydratase: acn (Pla110_16260). Then: Isocitrate <=> cis-Aconitate + H2O (R01900, EC 4.2.1.3). Catalysed by aconitate hydratase A / 2-methylisocitrate dehydratase: acn. Alternatively: Citrate <=> Isocitrate (R01324, EC 4.2.1.3). Catalysed by aconitate hydratase A / 2-methylisocitrate dehydratase: acn.
3) Isocitrate <=> 2-Oxoglutarate. Isocitrate + NAD+ <=> 2-Oxoglutarate + CO2 + NADH + H+ (R00709, EC 1.1.1.41). Catalysed by isocitrate dehydrogenase (NAD+): icd (Pla110_05940).
4) 2-Oxoglutarate + Enzyme N6-(lipoyl)lysine => [Dihydrolipoyllysine-residue succinyltransferase] S-succinyldihydrolipoyllysine. 2-Oxoglutarate + Thiamin diphosphate <=> 3-Carboxy-1-hydroxypropyl-ThPP + CO2 (R00621, EC 1.2.4.2). Catalysed by 2-oxoglutarate dehydrogenase E1 component: sucA (Pla110_26710). Then: 3-Carboxy-1-hydroxypropyl-ThPP + Enzyme N6-(lipoyl)lysine <=> [Dihydrolipoyllysine-residue succinyltransferase] S-succinyldihydrolipoyllysine + Thiamin diphosphate (R03316, EC 1.2.4.2). Catalysed by 2-oxoglutarate dehydrogenase E1 component: sucA. Alternatively: 2-Oxoglutarate + Enzyme N6-(lipoyl)lysine <=> [Dihydrolipoyllysine-residue succinyltransferase] S-succinyldihydrolipoyllysine + CO2 (R01700, EC 1.2.4.2). Catalysed by 2-oxoglutarate dehydrogenase E1 component: sucA.
5) [Dihydrolipoyllysine-residue succinyltransferase] S-succinyldihydrolipoyllysine => Succinyl-CoA + Enzyme N6-(dihydrolipoyl)lysine. Succinyl-CoA + Enzyme N6-(dihydrolipoyl)lysine <=> CoA + [Dihydrolipoyllysine-residue succinyltransferase] S-succinyldihydrolipoyllysine (R02570, EC 2.3.1.61). Catalysed by 2-oxoglutarate dehydrogenase E2 component (dihydrolipoamide succinyltransferase): sucB (Pla110_26700).
6) Enzyme N6-(dihydrolipoyl)lysine => Enzyme N6-(lipoyl)lysine. Enzyme N6-(dihydrolipoyl)lysine + NAD+ <=> Enzyme N6-(lipoyl)lysine + NADH + H+ (R07618, EC 1.8.1.4). Catalysed by dihydrolipoyl dehydrogenase: lpd (Pla110_26690), lpdA (Pla110_36220).
  Alternative to steps 4-5: 2-Oxoglutarate <=> Succinyl-CoA. 2 Reduced ferredoxin + Succinyl-CoA + CO2 + 2 H+ <=> 2 Oxidized ferredoxin + 2-Oxoglutarate + CoA (R01197, EC 1.2.7.11, 1.2.7.3). Catalysed by 2-oxoglutarate/2-oxoacid ferredoxin oxidoreductase subunit alpha: korA (Pla110_25450); 2-oxoglutarate/2-oxoacid ferredoxin oxidoreductase subunit beta: korB (Pla110_25460).
7) Succinyl-CoA <=> Succinate. ATP + Succinate + CoA <=> ADP + Orthophosphate + Succinyl-CoA (R00405, EC 6.2.1.5). Catalysed by succinyl-CoA synthetase alpha subunit: sucD_2 (Pla110_14400); succinyl-CoA synthetase beta subunit: sucC (Pla110_14390).
8) Succinate <=> Fumarate. Quinone + Succinate <=> Hydroquinone + Fumarate (R02164, EC 1.3.5.1). Catalysed by succinate dehydrogenase flavoprotein subunit: frdA (Pla110_16760); succinate dehydrogenase iron-sulfur subunit: frdB (Pla110_16750); succinate dehydrogenase cytochrome b subunit: Pla110_16770.
9) Fumarate <=> (S)-Malate. (S)-Malate <=> Fumarate + H2O (R01082, EC 4.2.1.2). Catalysed by fumarate hydratase, class II: fumC (Pla110_08980).
10) (S)-Malate <=> Oxaloacetate. (S)-Malate + NAD+ <=> Oxaloacetate + NADH + H+ (R00342, EC 1.1.1.37). Catalysed by malate dehydrogenase: mdh_1 (Pla110_03870).

## Glycine cleavage system (module M00621, complete in this genome)
1) Glycine + Lipoylprotein <=> [Protein]-S8-aminomethyldihydrolipoyllysine + CO2 (R03425, EC 1.4.4.2). Catalysed by glycine cleavage system P protein (glycine dehydrogenase) subunit 1: gcvPA (Pla110_20320); glycine cleavage system P protein (glycine dehydrogenase) subunit 2: gcvPB (Pla110_20330).
2) [Protein]-S8-aminomethyldihydrolipoyllysine + Tetrahydrofolate <=> Dihydrolipoylprotein + 5,10-Methylenetetrahydrofolate + Ammonia (R04125, EC 2.1.2.10). Catalysed by glycine cleavage system T protein (aminomethyltransferase): gcvT_2 (Pla110_20580).
3) Dihydrolipoylprotein => Lipoylprotein. Dihydrolipoylprotein + NAD+ <=> Lipoylprotein + NADH + H+ (R03815, EC 1.8.1.4). Catalysed by dihydrolipoyl dehydrogenase: lpd, lpdA.
4) From the substrate of step 2: Glycine + Tetrahydrofolate => Ammonia + 5,10-Methylenetetrahydrofolate. Glycine + Tetrahydrofolate + NAD+ <=> 5,10-Methylenetetrahydrofolate + Ammonia + CO2 + NADH + H+ (R01221, EC 1.4.1.27). Catalysed by glycine cleavage system P protein (glycine dehydrogenase) subunit 1: gcvPA; glycine cleavage system P protein (glycine dehydrogenase) subunit 2: gcvPB; dihydrolipoyl dehydrogenase: lpd, lpdA; glycine cleavage system T protein (aminomethyltransferase): gcvT_2; glycine cleavage system H protein: gcvH_1 (Pla110_20300), gcvH_2 (Pla110_35980).

## Serine biosynthesis, glycerate-3P => serine (module M00020, complete in this genome)
1) 3-Phospho-D-glycerate => 3-Phosphonooxypyruvate. 3-Phospho-D-glycerate + NAD+ <=> 3-Phosphonooxypyruvate + NADH + H+ (R01513, EC 1.1.1.95). Catalysed by D-3-phosphoglycerate dehydrogenase / 2-oxoglutarate reductase: serA_1 (Pla110_07280), hprA (Pla110_35780).
2) 3-Phosphonooxypyruvate => O-Phospho-L-serine. O-Phospho-L-serine + 2-Oxoglutarate <=> 3-Phosphonooxypyruvate + L-Glutamate (R04173, EC 2.6.1.52). Catalysed by phosphoserine aminotransferase: serC (Pla110_26640).
3) O-Phospho-L-serine => L-Serine. O-Phospho-L-serine + H2O <=> L-Serine + Orthophosphate (R00582, EC 3.1.3.3). Catalysed by phosphoserine phosphatase: pspA_1 (Pla110_29600).

## Cysteine biosynthesis, serine => cysteine (module M00021, complete in this genome)
1) L-Serine => O-Acetyl-L-serine. L-Serine + Acetyl-CoA <=> O-Acetyl-L-serine + CoA (R00586, EC 2.3.1.30). Catalysed by serine O-acetyltransferase: cysE (Pla110_27850).
2) O-Acetyl-L-serine + Hydrogen sulfide => L-Cysteine. O-Acetyl-L-serine + Hydrogen sulfide <=> L-Cysteine + Acetate (R00897, EC 2.5.1.47). Catalysed by cysteine synthase: cysK (Pla110_26470).

## Phosphate acetyltransferase-acetate kinase pathway, acetyl-CoA => acetate (module M00579, complete in this genome)
1) Acetyl-CoA <=> Acetyl phosphate. Acetyl-CoA + Orthophosphate <=> CoA + Acetyl phosphate (R00230, EC 2.3.1.8). Catalysed by putative phosphotransacetylase: pduL (Pla110_05730).
2) Acetyl phosphate <=> Acetate. ATP + Acetate <=> ADP + Acetyl phosphate (R00315, EC 2.7.2.1). Catalysed by acetate kinase: ackA (Pla110_05760).

## Reductive citrate cycle (Arnon-Buchanan cycle) (module M00173, partly present)
1) Acetyl-CoA <=> Pyruvate. 2 Reduced ferredoxin + Acetyl-CoA + CO2 + 2 H+ <=> 2 Oxidized ferredoxin + Pyruvate + CoA (R01196, EC 1.2.7.11). Catalysed by 2-oxoglutarate/2-oxoacid ferredoxin oxidoreductase subunit alpha: korA; 2-oxoglutarate/2-oxoacid ferredoxin oxidoreductase subunit beta: korB.
2) Pyruvate => Phosphoenolpyruvate. ATP + Pyruvate + Orthophosphate <=> AMP + Phosphoenolpyruvate + Diphosphate (R00206, EC 2.7.9.1). Catalysed by pyruvate, orthophosphate dikinase: ppdK (Pla110_15290).
3) Phosphoenolpyruvate => Oxaloacetate. Reaction R00345.
  Alternative to steps 2-3: Pyruvate => Oxaloacetate. ATP + Pyruvate + HCO3- <=> ADP + Orthophosphate + Oxaloacetate (R00344, EC 6.4.1.1). Catalysed by pyruvate carboxylase: cfiB (Pla110_30720).
4) Oxaloacetate <=> (S)-Malate. Reaction R00342 (mdh_1), as in step 10 of module M00009.
5) (S)-Malate <=> Fumarate. Reaction R01082 (fumC), as in step 9 of module M00009.
6) Fumarate <=> Succinate. Reaction R02164 (frdA, frdB, Pla110_16770), as in step 8 of module M00009.
7) Succinate <=> Succinyl-CoA. Reaction R00405 (sucD_2, sucC), as in step 7 of module M00009.
8) Succinyl-CoA <=> 2-Oxoglutarate. Reaction R01197 (korA, korB), as in the alternative to steps 4-5 of module M00009.
9) 2-Oxoglutarate <=> Isocitrate. Reaction R00267.
10) Isocitrate => cis-Aconitate. Reaction R01900 (acn), as in step 2 of module M00009.
11) cis-Aconitate => Citrate. Reaction R01325 (acn), as in step 2 of module M00009.
12) Citrate => (3S)-Citryl-CoA. Reaction R01322.
13) (3S)-Citryl-CoA => Oxaloacetate + Acetyl-CoA. Reaction R00354.

## Formaldehyde assimilation, serine pathway (module M00346, partly present)
1) Glycine => L-Serine. 5,10-Methylenetetrahydrofolate + Glycine + H2O <=> Tetrahydrofolate + L-Serine (R00945, EC 2.1.2.1). Catalysed by glycine hydroxymethyltransferase: glyA (Pla110_14510).
2) L-Serine => Hydroxypyruvate. L-Serine + Glyoxylate <=> Hydroxypyruvate + Glycine (R00588, EC 2.6.1.45). Catalysed by alanine-glyoxylate transaminase / serine-glyoxylate transaminase / serine-pyruvate transaminase: pucG (Pla110_38570).
3) Hydroxypyruvate => D-Glycerate. Reaction R01388.
4) D-Glycerate => 2-Phospho-D-glycerate. D-Glycerate + ATP <=> 2-Phospho-D-glycerate + ADP (R08572, EC 2.7.1.165). Catalysed by glycerate 2-kinase: ttuD (Pla110_12860).
5) 2-Phospho-D-glycerate <=> Phosphoenolpyruvate. Reaction R00658 (eno), as in step 9 of module M00001.
6) Phosphoenolpyruvate => Oxaloacetate. Reaction R00345.
7) Oxaloacetate <=> (S)-Malate. Reaction R00342 (mdh_1), as in step 10 of module M00009.
8) (S)-Malate => L-Malyl-CoA. Reaction R01256.
9) L-Malyl-CoA <=> Glyoxylate. Reaction R00473.
10) Glyoxylate => Glycine. Reaction R00588 (pucG), as in step 2 of module M00346.

## Semi-phosphorylative Entner-Doudoroff pathway, gluconate => glycerate-3P (module M00308, partly present)
1) D-Gluconic acid => 2-Dehydro-3-deoxy-D-gluconate. Reaction R01538.
2) 2-Dehydro-3-deoxy-D-gluconate => 2-Dehydro-3-deoxy-6-phospho-D-gluconate. ATP + 2-Dehydro-3-deoxy-D-gluconate <=> ADP + 2-Dehydro-3-deoxy-6-phospho-D-gluconate (R01541, EC 2.7.1.45). Catalysed by 2-dehydro-3-deoxygluconokinase: kdgK_2 (Pla110_36790).
3) 2-Dehydro-3-deoxy-6-phospho-D-gluconate <=> D-Glyceraldehyde 3-phosphate + Pyruvate (R05605, EC 4.1.2.14). Catalysed by 2-dehydro-3-deoxyphosphogluconate aldolase / (4S)-4-hydroxy-2-oxoglutarate aldolase: kdgA (Pla110_33430).
4) D-Glyceraldehyde 3-phosphate <=> 3-Phospho-D-glyceroyl phosphate. Reaction R01061 (gapA), as in step 6 of module M00001.
5) 3-Phospho-D-glyceroyl phosphate <=> 3-Phospho-D-glycerate. Reaction R01512 (pgk), as in step 7 of module M00001.

## Further reactions
  Acetyl-CoA => Malonyl-CoA. ATP + Acetyl-CoA + HCO3- <=> ADP + Orthophosphate + Malonyl-CoA (R00742, EC 6.4.1.2). Catalysed by acetyl-CoA carboxylase, biotin carboxylase subunit: accC (Pla110_44700); acetyl-CoA carboxylase carboxyl transferase subunit alpha: accA (Pla110_15820); acetyl-CoA carboxylase carboxyl transferase subunit beta: accD (Pla110_45100); acetyl-CoA carboxylase biotin carboxyl carrier protein: accB (Pla110_44690).
  3-Hydroxypropionyl-CoA => Propenoyl-CoA. 3-Hydroxypropionyl-CoA <=> Propenoyl-CoA + H2O (R03045, EC 4.2.1.17). Catalysed by 3-hydroxyacyl-CoA dehydrogenase / enoyl-CoA hydratase / 3-hydroxybutyryl-CoA epimerase / enoyl-CoA isomerase: fadB_1 (Pla110_18130), fadB_2 (Pla110_21470).
  Crotonoyl-CoA <=> (S)-3-Hydroxybutanoyl-CoA. (S)-3-Hydroxybutanoyl-CoA <=> Crotonoyl-CoA + H2O (R03026, EC 4.2.1.17). Catalysed by 3-hydroxyacyl-CoA dehydrogenase / enoyl-CoA hydratase / 3-hydroxybutyryl-CoA epimerase / enoyl-CoA isomerase: fadB_1, fadB_2.
  (S)-3-Hydroxybutanoyl-CoA <=> Acetoacetyl-CoA. (S)-3-Hydroxybutanoyl-CoA + NAD+ <=> Acetoacetyl-CoA + NADH + H+ (R01975, EC 1.1.1.35). Catalysed by 3-hydroxyacyl-CoA dehydrogenase / enoyl-CoA hydratase / 3-hydroxybutyryl-CoA epimerase / enoyl-CoA isomerase: fadB_1, fadB_2.
  D-Erythrose 4-phosphate + Glycerone phosphate => Sedoheptulose 1,7-bisphosphate. Sedoheptulose 1,7-bisphosphate <=> Glycerone phosphate + D-Erythrose 4-phosphate (R01829, EC 4.1.2.13). Catalysed by fructose-bisphosphate aldolase, class II: fba.
  Hydrogen peroxide => Oxygen. 2 Hydrogen peroxide <=> Oxygen + 2 H2O (R00009, EC 1.11.1.6). Catalysed by catalase: katE (Pla110_17710).
  Glyoxylate + L-Glutamate => 2-Oxoglutarate + Glycine. Glycine + 2-Oxoglutarate <=> Glyoxylate + L-Glutamate (R00372, EC 2.6.1.44). Catalysed by alanine-glyoxylate transaminase / serine-glyoxylate transaminase / serine-pyruvate transaminase: pucG.
  Glyoxylate => Glycine. L-Alanine + Glyoxylate <=> Pyruvate + Glycine (R00369, EC 2.6.1.44). Catalysed by alanine-glyoxylate transaminase / serine-glyoxylate transaminase / serine-pyruvate transaminase: pucG.
  CO2 <=> Formylmethanofuran. Formylmethanofuran + 2 Oxidized ferredoxin + H2O <=> Methanofuran + 2 Reduced ferredoxin + CO2 + 2 H+ (R03015, EC 1.2.7.12). Catalysed by formylmethanofuran dehydrogenase subunit A: fhcA (Pla110_21890); formylmethanofuran dehydrogenase subunit B: fdhF_1 (Pla110_09560); formylmethanofuran dehydrogenase subunit C: fhcC (Pla110_31350).
  Formylmethanofuran => 5-Formyl-5,6,7,8-tetrahydromethanopterin. Formylmethanofuran + 5,6,7,8-Tetrahydromethanopterin <=> Methanofuran + 5-Formyl-5,6,7,8-tetrahydromethanopterin (R03390, EC 2.3.1.101). Catalysed by formylmethanofuran--tetrahydromethanopterin N-formyltransferase: fhcD_1 (Pla110_03360), fhcD_2 (Pla110_31860).
  5-Formyl-5,6,7,8-tetrahydromethanopterin <=> 5,10-Methenyltetrahydromethanopterin. 5,10-Methenyltetrahydromethanopterin + H2O <=> 5-Formyl-5,6,7,8-tetrahydromethanopterin + H+ (R03464, EC 3.5.4.27). Catalysed by methenyltetrahydromethanopterin cyclohydrolase: mch (Pla110_19000).
  Acetate => Acetyl-CoA. ATP + Acetate + CoA <=> AMP + Diphosphate + Acetyl-CoA (R00235, EC 6.2.1.1). Catalysed by acetyl-CoA synthetase: acsA (Pla110_39700).
  10-Formyltetrahydrofolate => 5,10-Methenyltetrahydrofolate. 5,10-Methenyltetrahydrofolate + H2O <=> 10-Formyltetrahydrofolate + H+ (R01655, EC 3.5.4.9). Catalysed by methylenetetrahydrofolate dehydrogenase (NADP+) / methenyltetrahydrofolate cyclohydrolase: folD (Pla110_39870).
  5,10-Methenyltetrahydrofolate => 5,10-Methylenetetrahydrofolate. 5,10-Methylenetetrahydrofolate + NADP+ <=> 5,10-Methenyltetrahydrofolate + NADPH (R01220, EC 1.5.1.5). Catalysed by methylenetetrahydrofolate dehydrogenase (NADP+) / methenyltetrahydrofolate cyclohydrolase: folD.
  5,10-Methylenetetrahydrofolate => 5-Methyltetrahydrofolate. 5-Methyltetrahydrofolate + NAD+ <=> 5,10-Methylenetetrahydrofolate + NADH + H+ (R07168, EC 1.5.1.54). Catalysed by methylenetetrahydrofolate reductase (NADH): metF (Pla110_06290).
  Propanoyl-CoA => Propenoyl-CoA. Electron-transferring flavoprotein + Propanoyl-CoA <=> Reduced electron-transferring flavoprotein + Propenoyl-CoA (R04432, EC 1.3.8.1). Catalysed by butyryl-CoA dehydrogenase: mmgC_1 (Pla110_18120).
  Oxaloacetate => Phosphoenolpyruvate. ATP + Oxaloacetate <=> ADP + Phosphoenolpyruvate + CO2 (R00341, EC 4.1.1.49). Catalysed by phosphoenolpyruvate carboxykinase (ATP): pckA (Pla110_03260).
  D-Ribose 5-phosphate <=> 5-Phospho-alpha-D-ribose 1-diphosphate. ATP + D-Ribose 5-phosphate <=> AMP + 5-Phospho-alpha-D-ribose 1-diphosphate (R01049, EC 2.7.6.1). Catalysed by ribose-phosphate pyrophosphokinase: prs_1 (Pla110_02670), prs_2 (Pla110_09820).
  2-Oxoglutarate <=> L-Glutamate. L-Glutamate + NADP+ + H2O <=> 2-Oxoglutarate + Ammonia + NADPH + H+ (R00248, EC 1.4.1.3). Catalysed by glutamate dehydrogenase (NAD(P)+): gdhA (Pla110_20520).
  (Z)-But-2-ene-1,2,3-tricarboxylate <=> (2S,3R)-3-Hydroxybutane-1,2,3-tricarboxylate. (2S,3R)-3-Hydroxybutane-1,2,3-tricarboxylate <=> (Z)-But-2-ene-1,2,3-tricarboxylate + H2O (R04425, EC 4.2.1.99). Catalysed by aconitate hydratase A / 2-methylisocitrate dehydratase: acn.
  Pyruvate => Acetyl-CoA. Pyruvate + CoA + NAD+ <=> Acetyl-CoA + CO2 + NADH + H+ (R00209, EC 1.2.1.104). Catalysed by pyruvate dehydrogenase E1 component: aceE (Pla110_36240); dihydrolipoyl dehydrogenase: lpd, lpdA; pyruvate dehydrogenase E2 component (dihydrolipoyllysine-residue acetyltransferase): aceF (Pla110_36230).
  Butanoyl-CoA => Crotonoyl-CoA. Butanoyl-CoA + FAD <=> FADH2 + Crotonoyl-CoA (R01175, EC 1.3.8.1). Catalysed by butyryl-CoA dehydrogenase: mmgC_1.
  2-Oxoglutarate => Succinyl-CoA. 2-Oxoglutarate + CoA + NAD+ <=> Succinyl-CoA + CO2 + NADH + H+ (R08549, EC 1.2.1.105). Catalysed by 2-oxoglutarate dehydrogenase E1 component: sucA; dihydrolipoyl dehydrogenase: lpd, lpdA; 2-oxoglutarate dehydrogenase E2 component (dihydrolipoamide succinyltransferase): sucB.
  alpha-D-Glucose 6-phosphate <=> beta-D-Fructose 6-phosphate (R02740, EC 5.3.1.9). Catalysed by glucose-6-phosphate isomerase: pgi.
  L-Serine => Ammonia + Pyruvate. L-Serine <=> Pyruvate + Ammonia (R00220, EC 4.3.1.19). Catalysed by threonine dehydratase: ilvA (Pla110_19830).
  Formylmethanofuran => Formate. Formylmethanofuran + H2O <=> Formate + Methanofuran (R08060, EC 1.2.7.12). Catalysed by formylmethanofuran dehydrogenase subunit A: fhcA; formylmethanofuran dehydrogenase subunit B: fdhF_1; formylmethanofuran dehydrogenase subunit C: fhcC.
  Formate => CO2. Formate + NAD+ <=> H+ + CO2 + NADH (R00519, EC 1.17.1.9). Catalysed by formate dehydrogenase iron-sulfur subunit: dmsB (Pla110_40980).
  Formaldehyde => 5,10-Methylenetetrahydromethanopterin. 5,6,7,8-Tetrahydromethanopterin + Formaldehyde <=> 5,10-Methylenetetrahydromethanopterin + H2O (R08058, EC 4.2.1.147). Catalysed by 5,6,7,8-tetrahydromethanopterin hydro-lyase: fae (Pla110_13110).
  Links beta-D-Glucose and D-Glucono-1,5-lactone. beta-D-Glucose + NAD+ <=> D-Glucono-1,5-lactone + NADH + H+ (R01520, EC 1.1.1.47). Catalysed by glucose 1-dehydrogenase: ycdF_3 (Pla110_39690).
  D-Glucono-1,5-lactone => D-Gluconic acid. D-Glucono-1,5-lactone + H2O <=> D-Gluconic acid (R01519, EC 3.1.1.17). Catalysed by gluconolactonase: gnl_1 (Pla110_05460), gnl_2 (Pla110_21160), gnl_3 (Pla110_36050).
  Links beta-D-Glucose and D-Glucono-1,5-lactone. beta-D-Glucose + NADP+ <=> D-Glucono-1,5-lactone + NADPH + H+ (R01521, EC 1.1.1.47). Catalysed by glucose 1-dehydrogenase: ycdF_3.

## Other genes on the map
  yjmD (Pla110_10190): putative zinc-type alcohol dehydrogenase-like protein YjmD [K22969; EC 1.1.1.47]

## Modules complete in this genome
  Serine biosynthesis, glycerate-3P => serine (M00020)
  Cysteine biosynthesis, serine => cysteine (M00021)
  Citrate cycle, first carbon oxidation, oxaloacetate => 2-oxoglutarate (M00010)
  Citrate cycle, second carbon oxidation, 2-oxoglutarate => oxaloacetate (M00011)
  Glycolysis, core module involving three-carbon compounds (M00002)
  Pentose phosphate pathway (Pentose phosphate cycle) (M00004)
  PRPP biosynthesis, ribose-5P => PRPP (M00005)
  Pentose phosphate pathway, oxidative phase, glucose-6P => ribulose-5P (M00006)
  Glycolysis (Embden-Meyerhof pathway), glucose => pyruvate (M00001)
  Pentose phosphate pathway, non-oxidative phase, fructose-6P => ribose-5P (M00007)
  Citrate cycle (TCA cycle, Krebs cycle) (M00009)
  Glycine cleavage system (M00621)
  Phosphate acetyltransferase-acetate kinase pathway, acetyl-CoA => acetate (M00579)
  Pyruvate oxidation, pyruvate => acetyl-CoA (M00307)
